Biosynthesis of unsaturated fatty acids in Staphylococcus epidermidis (strain ATCC 35984 / RP62A)
Subsystem of Path2Models BMID000000141204, a genome-scale metabolic model of Staphylococcus epidermidis (strain ATCC 35984 / RP62A). It holds 5 reactions and 6 genes.
The model assigns no subsystems; reactions are grouped by the KEGG pathway of their KEGG reaction, so a group may be only a fragment of its pathway. Arrows are two-way because the pipeline did not curate directions.

1. R07765 (MNXR1839_i), EC 1.3.1.93
   H(+) + NADH(2-) + (2E)-Octadecenoyl-[acp] <=> Octadecanoyl-[acyl-carrier protein] + NAD(+)  (intracellular)
   Genes: SERP0601
   KEGG R07765

2. R07764 (MNXR148_i), EC 4.2.1.134
   H2O + (2E)-Octadecenoyl-[acp] <=> 3-Hydroxyoctadecanoyl-[acp]  (intracellular)
   Genes: SERP1705
   KEGG R07764

3. R07763 (MNXR192_i), EC 1.1.1.100
   H(+) + 3-Oxostearoyl-[acp] + NADPH <=> 3-Hydroxyoctadecanoyl-[acp] + NADP(+)  (intracellular)
   Genes: SERP0201 or SERP0797 or SERP0847
   KEGG R07763

4. R07759 (MNXR60504_i), EC 1.1.1.-, 1.1.1.211, 1.1.1.330
   H(+) + 3-oxooctadecanoyl-CoA(4-) + NADPH <=> 3-hydroxyoctadecanoyl-CoA(4-) + NADP(+)  (intracellular)
   Genes: SERP0201 or SERP0797 or SERP0847
   KEGG R07759

5. R07762 (MNXR36453_i), EC 2.3.1.179, 2.3.1.199, 2.3.1.41
   CO(2) + 3-Oxostearoyl-[acp] + holo-[acyl-carrier protein] <=> carboxyacetyl-[acyl-carrier protein] + palmitoyl-[acyl-carrier protein]  (intracellular)
   Genes: SERP0568
   KEGG R07762